A KEGG organism pathway
Organism: Mycobacterium canettii CIPT 140070010 (Prokaryotes > Bacteria > Actinomycetota > Mycobacterium)
Projected from a reference pathway through KEGG orthologs, so not all of it need apply to this organism.

Genes:
mfd (BN42_20845): Putative transcription-repair coupling factor Mfd (TRCF) [K03723; EC 5.6.2.4]
uvrA (BN42_21563): Putative excinuclease ABC (subunit A-DNA-binding ATPase) UvrA [K03701]
uvrB (BN42_21557): Putative excinuclease ABC (subunit B-helicase) UvrB [K03702]
uvrC (BN42_21335): Putative excinuclease ABC (subunit C-nuclease) UvrC [K03703]
uvrD (BN42_41238): Putative ATP-dependent DNA helicase II UvrD2 [K03657; EC 5.6.2.4]
BN42_41243: Putative ATP-dependent DNA helicase [K03657; EC 5.6.2.4]
uvrD (BN42_20761): Putative ATP-dependent DNA helicase II UvrD1 [K03657; EC 5.6.2.4]
polA (BN42_21553): Putative DNA polymerase I PolA [K02335; EC 2.7.7.7]
ligA (BN42_41022): Putative DNA ligase [NAD dependent] LigA (polydeoxyribonucleotide synthase [NAD+]) [K01972; EC 6.5.1.2]
ercc (BN42_20645): Putative ATP-dependent DNA helicase ErcC3 [K10843; EC 5.6.2.4]

This pathway is Nucleotide excision repair - Mycobacterium canettii CIPT 140070010.
KEGG pathway mcx03420
Class: Genetic Information Processing > Replication and repair
